One subsystem of Lactobacillus reuteri strain MM34-4A (Tjmoutinho/Lactobacillus), a genome-scale metabolic model of Limosilactobacillus reuteri: 3 reactions and 2 genes.
The model file names no subsystems; reactions are grouped by the subsystem or pathway that their identifiers have in BiGG, VMH, KEGG or MetaCyc, so a group may be only a fragment of its pathway.

- H2O + 2-Hydroxy-6-oxo-7-methylocta-2,4-dienoate ⇌ H+ + Oxopent-4-enoate + Isobutyrate in the cytosol. 2-Hydroxy-6-oxo-7-methylocta-2,4-dienoate acylhydrolase (EC 3.7.1.-), encoded by 1598_._290_._peg_._22.
- Acetate + H+ + Oxopent-4-enoate ⇌ H2O + 2-Hydroxy-6-oxo-hept-2,4-dienoate in the cytosol. 2-hydroxymuconic semi-aldehyde (m-xylene) (EC 3.7.1.-), encoded by 1598_._290_._peg_._22.
- NAD + CoA + Propanal ⇌ NADH + H+ + Propionyl-CoA in the cytosol. propanal:NAD+ oxidoreductase (CoA-acylating) (EC 1.2.1.-, 1.2.1.87), encoded by 1598_._290_._peg_._41.

Genes: 1598_._290_._peg_._22, 1598_._290_._peg_._41

Subsystem: Xylene degradation